brassinolide biosynthesis I in an organism or community that the file does not name
Subsystem of filtered-Reactions.tbl (DriesClose/Validation-PaRMMoSaHN), a genome-scale metabolic model of an organism or community that the file does not name. It holds 4 reactions and 1 gene.

1. 3beta-hydroxycholanate 3-dehydrogenase (NAD+) forming isoLCA (rxn41954_c0), EC 1.1.1.357
   NAD + Isolithocholate <-> H+ + NADH + 3-Oxo-5beta-cholanate  (cytosol)
   Genes: BPNJPA_13370

2. 3beta-hydroxycholanate 3-dehydrogenase (NADP+) forming isoLCA (rxn42689_c0), EC 1.1.1.357
   NADP + Isolithocholate <-> H+ + NADPH + 3-Oxo-5beta-cholanate  (cytosol)
   Genes: BPNJPA_13370

3. 3beta-hydroxycholanate 3-dehydrogenase (NAD+) forming isoDCA (rxn42927_c0), EC 1.1.1.357
   NAD + 3beta,12alpha-dihydroxy-5beta-cholan-24-oate <-> H+ + NADH + (5beta,12alpha)-12-hydroxy-3-oxocholan-24-oate  (cytosol)
   Genes: BPNJPA_13370

4. 3beta-hydroxycholanate 3-dehydrogenase (NADP+) forming isoDCA (rxn48035_c0), EC 1.1.1.357
   NADP + 3beta,12alpha-dihydroxy-5beta-cholan-24-oate <-> H+ + NADPH + (5beta,12alpha)-12-hydroxy-3-oxocholan-24-oate  (cytosol)
   Genes: BPNJPA_13370